One subsystem of SRR9222316.asm1 (Gibbons-Lab/2021_microbiome_course_data), a genome-scale metabolic model of an organism or community that the file does not name: 16 reactions and 16 genes.
The model file names no subsystems; reactions are grouped by the subsystem or pathway that their identifiers have in BiGG, VMH, KEGG or MetaCyc, so a group may be only a fragment of its pathway.

1. ATP synthase (four protons for one ATP) (periplasm), EC 3.6.3.14
   ADP [cytosol] + 4 H+ [periplasm] + Phosphate [cytosol] ⇌ ATP [cytosol] + H2O [cytosol] + 3 H+ [cytosol]
   Genes: (k141_12_4 and k141_12_5 and k141_12_9) or (k141_12_4 and k141_12_5 and k141_12_6 and k141_12_9)

2. Calcium transport via ABC system, EC 3.6.3.8
   ATP [cytosol] + Calcium [extracellular space] + H2O [cytosol] → ADP [cytosol] + Calcium [cytosol] + H+ [cytosol] + Phosphate [cytosol]
   Genes: k141_33_38 or k141_76_32

3. L-Lactate dehydrogenase (ubiquinone), EC 1.1.2.3
   L-Lactate + Ubiquinone-8 → Pyruvate + Ubiquinol-8  (cytosol)
   Genes: k141_18_5

4. NADH dehydrogenase (ubiquinone-8 )
   H+ + Nicotinamide adenine dinucleotide - reduced + Ubiquinone-8 → Nicotinamide adenine dinucleotide + Ubiquinol-8  (cytosol)
   Genes: k141_37_1

5. NAD transhydrogenase, EC 1.6.1.1, 1.6.1.2, 1.6.1.3
   Nicotinamide adenine dinucleotide + Nicotinamide adenine dinucleotide phosphate - reduced → Nicotinamide adenine dinucleotide - reduced + Nicotinamide adenine dinucleotide phosphate  (cytosol)
   Genes: k141_25_11 or k141_72_61

6. Nitrite Reductase (NADH), EC 1.7.1.15, 1.7.1.4
   5 H+ + 3 Nicotinamide adenine dinucleotide - reduced + Nitrite → 2 H2O + 3 Nicotinamide adenine dinucleotide + Ammonium  (cytosol)
   Genes: k141_76_7

7. Quinol monooxygenase (Ubiquinol-8)
   2 O2 + Ubiquinol-8 → 2 H+ + 2 Superoxide anion + Ubiquinone-8  (cytosol)

8. NAD(P) transhydrogenase, EC 1.6.1.1
   2 H+ [extracellular space] + Nicotinamide adenine dinucleotide - reduced [cytosol] + Nicotinamide adenine dinucleotide phosphate [cytosol] → 2 H+ [cytosol] + Nicotinamide adenine dinucleotide [cytosol] + Nicotinamide adenine dinucleotide phosphate - reduced [cytosol]
   Genes: k141_67_188

9. NAD(P) transhydrogenase (periplasm), EC 1.6.1.1
   2 H+ [periplasm] + Nicotinamide adenine dinucleotide - reduced [cytosol] + Nicotinamide adenine dinucleotide phosphate [cytosol] → 2 H+ [cytosol] + Nicotinamide adenine dinucleotide [cytosol] + Nicotinamide adenine dinucleotide phosphate - reduced [cytosol]
   Genes: k141_72_61

10. Thioredoxin reductase (NADPH), EC 1.6.4.5, 1.8.1.9
   H+ + Nicotinamide adenine dinucleotide phosphate - reduced + Oxidized thioredoxin → Nicotinamide adenine dinucleotide phosphate + Reduced thioredoxin  (cytosol)
   Genes: k141_13_89 or k141_19_8 or k141_67_188 or k141_67_27 or (k141_13_89 and k141_19_8) or (k141_13_89 and k141_67_27)

11. Cytochrome oxidase bd (menaquinol-8: 2 protons) (periplasm)
   2 H+ [cytosol] + Menaquinol 8 [cytosol] + 0.5 O2 [cytosol] → H2O [cytosol] + 2 H+ [periplasm] + Menaquinone 8 [cytosol]
   Genes: k141_57_137

12. L-Lactate dehydrogenase (menaquinone), EC 1.1.2.3
   L-Lactate + Menaquinone 8 → Menaquinol 8 + Pyruvate  (cytosol)
   Genes: k141_18_5

13. NADH dehydrogenase (menaquinone-8 & 0 protons)
   H+ + Menaquinone 8 + Nicotinamide adenine dinucleotide - reduced → Menaquinol 8 + Nicotinamide adenine dinucleotide  (cytosol)
   Genes: k141_37_1

14. NADPH Quinone Reductase (Menaquinone-8)
   H+ + Menaquinone 8 + Nicotinamide adenine dinucleotide phosphate - reduced → Menaquinol 8 + Nicotinamide adenine dinucleotide phosphate  (cytosol)
   Genes: k141_67_188

15. NADH dehydrogenase (demethylmenaquinone-8 & 0 protons)
   2-Demethylmenaquinone 8 + H+ + Nicotinamide adenine dinucleotide - reduced → 2-Demethylmenaquinol 8 + Nicotinamide adenine dinucleotide  (cytosol)
   Genes: k141_37_1

16. Tetrathionate Dehydrogenase Demethylmenaquinol 8 periplasm
   2-Demethylmenaquinol 8 [cytosol] + Tetrathionate [periplasm] → 2-Demethylmenaquinone 8 [cytosol] + 2 H+ [periplasm] + 2 Thiosulfate [periplasm]

Genes: k141_12_4, k141_12_5, k141_12_9, k141_12_6, k141_33_38, k141_76_32, k141_57_137, k141_18_5, k141_37_1, k141_67_188, k141_25_11, k141_72_61, k141_76_7, k141_13_89, k141_19_8, k141_67_27

Subsystem: Oxidative Phosphorylation